# Microbial metabolism in diverse environments - Campylobacter jejuni subsp. jejuni 81116
KEGG pathway cju01120
Organism: Campylobacter jejuni subsp. jejuni 81116 (Prokaryotes > Bacteria > Campylobacterota > Campylobacter)
The steps and any description are KEGG's general ones. This genome's genes are matched to them by orthology.
Class: Pathway map

Pentose phosphate pathway, non-oxidative phase, fructose-6P => ribose-5P (module M00007, complete in this genome)
Step 1: D-Fructose 6-phosphate + D-Glyceraldehyde 3-phosphate <=> D-Erythrose 4-phosphate + D-Xylulose 5-phosphate (R01067, EC 2.2.1.1). Catalysed by transketolase: tkt (C8J_1547).
Step 2: D-Erythrose 4-phosphate + D-Fructose 6-phosphate <=> Sedoheptulose 7-phosphate + D-Glyceraldehyde 3-phosphate. Sedoheptulose 7-phosphate + D-Glyceraldehyde 3-phosphate <=> D-Erythrose 4-phosphate + D-Fructose 6-phosphate (R08575, EC 2.2.1.2). Catalysed by transaldolase: tal (C8J_0257).
Step 3: Sedoheptulose 7-phosphate + D-Glyceraldehyde 3-phosphate <=> D-Ribose 5-phosphate + D-Xylulose 5-phosphate (R01641, EC 2.2.1.1). Catalysed by transketolase: tkt.
Step 4: D-Xylulose 5-phosphate <=> D-Ribulose 5-phosphate. D-Ribulose 5-phosphate <=> D-Xylulose 5-phosphate (R01529, EC 5.1.3.1). Catalysed by ribulose-phosphate 3-epimerase: rpe (C8J_0424).
Step 5: D-Ribulose 5-phosphate <=> D-Ribose 5-phosphate. D-Ribose 5-phosphate <=> D-Ribulose 5-phosphate (R01056, EC 5.3.1.6). Catalysed by ribose 5-phosphate isomerase B: rpiB (C8J_0862).

Dissimilatory nitrate reduction, nitrate => ammonia (module M00530, complete in this genome)
Step 1: Nitrate => Nitrite. Nitrite + Acceptor + H2O <=> Nitrate + Reduced acceptor (R00798, EC 1.7.99.-). Catalysed by nitrate reductase (cytochrome): napA (C8J_0731); nitrate reductase (cytochrome), electron transfer subunit: napB (C8J_0734). Alternatively: 2 Ferrocytochrome + Nitrate <=> 2 Ferricytochrome + Nitrite + H2O (R03071, EC 1.9.6.1). Catalysed by nitrate reductase (cytochrome): napA.
Step 2: Nitrite <=> Ammonia. Ammonia + 2 H2O + 6 Ferricytochrome c <=> Nitrite + 6 Ferrocytochrome c + 6 H+ (R05712, EC 1.7.2.2). Catalysed by nitrite reductase (cytochrome c-552): nrfA (C8J_1275); cytochrome c nitrite reductase small subunit: C8J_1276.

Phosphate acetyltransferase-acetate kinase pathway, acetyl-CoA => acetate (module M00579, complete in this genome)
Step 1: Acetyl-CoA <=> Acetyl phosphate. Acetyl-CoA + Orthophosphate <=> CoA + Acetyl phosphate (R00230, EC 2.3.1.8). Catalysed by phosphate acetyltransferase: pta (C8J_0656).
Step 2: Acetyl phosphate <=> Acetate. ATP + Acetate <=> ADP + Acetyl phosphate (R00315, EC 2.7.2.1). Catalysed by acetate kinase: ackA (C8J_0657).

Reductive citrate cycle (Arnon-Buchanan cycle) (module M00173, partly present)
Step 1: Acetyl-CoA <=> Pyruvate. 2 Reduced ferredoxin + Acetyl-CoA + CO2 + 2 H+ <=> 2 Oxidized ferredoxin + Pyruvate + CoA (R01196, EC 1.2.7.1, 1.2.7.11). Catalysed by 2-oxoglutarate/2-oxoacid ferredoxin oxidoreductase subunit alpha: oorA (C8J_0497); 2-oxoglutarate/2-oxoacid ferredoxin oxidoreductase subunit beta: oorB (C8J_0498); pyruvate-ferredoxin/flavodoxin oxidoreductase: C8J_1381. Alternatively: Pyruvate + CoA + Oxidized flavodoxin <=> Acetyl-CoA + CO2 + Reduced flavodoxin (R10866, EC 1.2.8.1). Catalysed by pyruvate-ferredoxin/flavodoxin oxidoreductase: C8J_1381.
Step 2: Pyruvate <=> Phosphoenolpyruvate. Reaction R00199 or R00206. No gene is listed for this step.
Step 3: Phosphoenolpyruvate <=> Oxaloacetate. Reaction R00345. No gene is listed for this step.
Alternative to steps 2-3: Pyruvate <=> Oxaloacetate. ATP + Pyruvate + HCO3- <=> ADP + Orthophosphate + Oxaloacetate (R00344, EC 6.4.1.1). Catalysed by pyruvate carboxylase subunit A: pycA (C8J_0974); pyruvate carboxylase subunit B: C8J_0870.
Step 4: Oxaloacetate <=> (S)-Malate. (S)-Malate + NAD+ <=> Oxaloacetate + NADH + H+ (R00342, EC 1.1.1.37). Catalysed by malate dehydrogenase: mdh (C8J_0493).
Step 5: (S)-Malate <=> Fumarate. (S)-Malate <=> Fumarate + H2O (R01082, EC 4.2.1.2). Catalysed by fumarate hydratase, class II: fumC (C8J_1282).
Step 6: Fumarate <=> Succinate. Quinone + Succinate <=> Hydroquinone + Fumarate (R02164, EC 1.3.5.1). Catalysed by succinate dehydrogenase flavoprotein subunit: frdA (C8J_0384); succinate dehydrogenase iron-sulfur subunit: sdhB (C8J_0413); succinate dehydrogenase cytochrome b subunit: sdhC (C8J_0414); succinate dehydrogenase iron-sulfur subunit: frdB (C8J_0385); succinate dehydrogenase subunit C: frdC (C8J_0383).
Step 7: Succinate <=> Succinyl-CoA. ATP + Succinate + CoA <=> ADP + Orthophosphate + Succinyl-CoA (R00405, EC 6.2.1.5). Catalysed by succinyl-CoA synthetase alpha subunit: sucD (C8J_0495); succinyl-CoA synthetase beta subunit: sucC (C8J_0494).
Step 8: Succinyl-CoA <=> 2-Oxoglutarate. 2 Reduced ferredoxin + Succinyl-CoA + CO2 + 2 H+ <=> 2 Oxidized ferredoxin + 2-Oxoglutarate + CoA (R01197, EC 1.2.7.11, 1.2.7.3). Catalysed by 2-oxoglutarate/2-oxoacid ferredoxin oxidoreductase subunit alpha: oorA; 2-oxoglutarate/2-oxoacid ferredoxin oxidoreductase subunit beta: oorB; 2-oxoglutarate ferredoxin oxidoreductase subunit delta: oorD (C8J_0496); 2-oxoglutarate ferredoxin oxidoreductase subunit gamma: oorC (C8J_0499).
Step 9: 2-Oxoglutarate <=> Isocitrate. Isocitrate + NADP+ <=> 2-Oxoglutarate + CO2 + NADPH + H+ (R00267, EC 1.1.1.42). Catalysed by isocitrate dehydrogenase: icd (C8J_0492).
Step 10: Isocitrate <=> cis-Aconitate. Isocitrate <=> cis-Aconitate + H2O (R01900, EC 4.2.1.3). Catalysed by aconitate hydratase 2 / 2-methylisocitrate dehydratase: acnB (C8J_0782).
Step 11: cis-Aconitate <=> Citrate. Citrate <=> cis-Aconitate + H2O (R01325, EC 4.2.1.3). Catalysed by aconitate hydratase 2 / 2-methylisocitrate dehydratase: acnB.
Step 12: Citrate <=> (3S)-Citryl-CoA. Reaction R01322. No gene is listed for this step.
Step 13: (3S)-Citryl-CoA <=> Oxaloacetate + Acetyl-CoA. Reaction R00354. No gene is listed for this step.

Reductive pentose phosphate cycle (Calvin cycle) (module M00165, partly present)
Step 1: CO2 + D-Ribulose 1,5-bisphosphate <=> 3-Phospho-D-glycerate. Reaction R00024. No gene is listed for this step.
Step 2: 3-Phospho-D-glycerate <=> 3-Phospho-D-glyceroyl phosphate. ATP + 3-Phospho-D-glycerate <=> ADP + 3-Phospho-D-glyceroyl phosphate (R01512, EC 2.7.2.3). Catalysed by phosphoglycerate kinase: pgk (C8J_1316).
Step 3: 3-Phospho-D-glyceroyl phosphate <=> D-Glyceraldehyde 3-phosphate. D-Glyceraldehyde 3-phosphate + Orthophosphate + NAD+ <=> 3-Phospho-D-glyceroyl phosphate + NADH + H+ (R01061, EC 1.2.1.12). Catalysed by glyceraldehyde 3-phosphate dehydrogenase (phosphorylating): gapA (C8J_1317).
Step 4: D-Glyceraldehyde 3-phosphate <=> Glycerone phosphate (R01015, EC 5.3.1.1). Catalysed by triosephosphate isomerase (TIM): tpiA (C8J_1315).
Step 5: D-Glyceraldehyde 3-phosphate + Glycerone phosphate <=> D-Fructose 1,6-bisphosphate. D-Fructose 1,6-bisphosphate <=> Glycerone phosphate + D-Glyceraldehyde 3-phosphate (R01068, EC 4.1.2.13). Catalysed by fructose-bisphosphate aldolase, class II: fba (C8J_0559).
Step 6: D-Fructose 1,6-bisphosphate <=> D-Fructose 6-phosphate. D-Fructose 1,6-bisphosphate + H2O <=> D-Fructose 6-phosphate + Orthophosphate (R00762, EC 3.1.3.11). Catalysed by fructose-1,6-bisphosphatase I: fbp (C8J_0787).
Step 7: D-Fructose 6-phosphate + D-Glyceraldehyde 3-phosphate <=> D-Erythrose 4-phosphate + D-Xylulose 5-phosphate. Reaction R01067 (tkt), as in step 1 of module M00007.
Step 8: D-Erythrose 4-phosphate + Glycerone phosphate <=> Sedoheptulose 1,7-bisphosphate. Sedoheptulose 1,7-bisphosphate <=> Glycerone phosphate + D-Erythrose 4-phosphate (R01829, EC 4.1.2.13). Catalysed by fructose-bisphosphate aldolase, class II: fba.
Step 9: From the product of step 7: D-Erythrose 4-phosphate + D-Fructose 6-phosphate <=> Sedoheptulose 7-phosphate + D-Glyceraldehyde 3-phosphate. Reaction R08575 (tal), as in step 2 of module M00007.
Step 10: From the product of step 8: Sedoheptulose 1,7-bisphosphate <=> Sedoheptulose 7-phosphate. Reaction R01845. No gene is listed for this step.
Step 11: Sedoheptulose 7-phosphate + D-Glyceraldehyde 3-phosphate <=> D-Ribose 5-phosphate + D-Xylulose 5-phosphate. Reaction R01641 (tkt), as in step 3 of module M00007.
Step 12: D-Ribose 5-phosphate <=> D-Ribulose 5-phosphate. Reaction R01056 (rpiB), as in step 5 of module M00007.
Step 13: From the product of step 11: D-Xylulose 5-phosphate <=> D-Ribulose 5-phosphate. Reaction R01529 (rpe), as in step 4 of module M00007.
Step 14: D-Ribulose 5-phosphate <=> D-Ribulose 1,5-bisphosphate. Reaction R01523. No gene is listed for this step.

Pentose phosphate pathway (Pentose phosphate cycle) (module M00004, partly present)
Step 1: beta-D-Glucose 6-phosphate <=> D-Glucono-1,5-lactone 6-phosphate. Reaction R02736 or R10907. No gene is listed for this step.
Step 2: D-Glucono-1,5-lactone 6-phosphate <=> 6-Phospho-D-gluconate. Reaction R02035. No gene is listed for this step.
Step 3: 6-Phospho-D-gluconate <=> D-Ribulose 5-phosphate. Reaction R01528 or R10221. No gene is listed for this step.
Step 4: D-Ribulose 5-phosphate <=> D-Xylulose 5-phosphate. Reaction R01529 (rpe), as in step 4 of module M00007.
Step 5: From the product of step 3: D-Ribulose 5-phosphate <=> D-Ribose 5-phosphate. Reaction R01056 (rpiB), as in step 5 of module M00007.
Step 6: D-Ribose 5-phosphate + D-Xylulose 5-phosphate <=> Sedoheptulose 7-phosphate + D-Glyceraldehyde 3-phosphate. Reaction R01641 (tkt), as in step 3 of module M00007.
Step 7: Sedoheptulose 7-phosphate + D-Glyceraldehyde 3-phosphate <=> D-Erythrose 4-phosphate + D-Fructose 6-phosphate. Reaction R08575 (tal), as in step 2 of module M00007.
Step 8: D-Erythrose 4-phosphate + D-Xylulose 5-phosphate <=> D-Fructose 6-phosphate + D-Glyceraldehyde 3-phosphate. Reaction R01067 (tkt), as in step 1 of module M00007.
Step 9: D-Fructose 6-phosphate <=> alpha-D-Glucose 6-phosphate. alpha-D-Glucose 6-phosphate <=> D-Fructose 6-phosphate (R13199, EC 5.3.1.9). Catalysed by glucose-6-phosphate isomerase: pgi (C8J_1434).
Step 10: alpha-D-Glucose 6-phosphate <=> beta-D-Glucose 6-phosphate (R02739, EC 5.3.1.9). Catalysed by glucose-6-phosphate isomerase: pgi.

Further reactions
Acetyl-CoA <=> Malonyl-CoA. ATP + Acetyl-CoA + HCO3- <=> ADP + Orthophosphate + Malonyl-CoA (R00742, EC 6.4.1.2). Catalysed by acetyl-CoA carboxylase, biotin carboxylase subunit: accC-2 (C8J_1233); acetyl-CoA carboxylase carboxyl transferase subunit alpha: accA (C8J_0418); acetyl-CoA carboxylase carboxyl transferase subunit beta: accD (C8J_0120); acetyl-CoA carboxylase biotin carboxyl carrier protein: accB (C8J_1234).
2-Hydroxymuconate <=> gamma-Oxalocrotonate (R03966, EC 5.3.2.6). Catalysed by 4-oxalocrotonate tautomerase: C8J_0247.
2-Hydroxy-5-methyl-cis,cis-muconate <=> 2-Oxo-5-methyl-cis-muconate (R05389, EC 5.3.2.6). Catalysed by 4-oxalocrotonate tautomerase: C8J_0247.
Oxaloacetate + Acetyl-CoA <=> Citrate. Citrate + CoA <=> Acetyl-CoA + H2O + Oxaloacetate (R00351, EC 2.3.3.1). Catalysed by citrate synthase: gltA (C8J_1580).
Isocitrate <=> Oxalosuccinate. Isocitrate + NADP+ <=> Oxalosuccinate + NADPH + H+ (R01899, EC 1.1.1.42). Catalysed by isocitrate dehydrogenase: icd.
Oxalosuccinate <=> 2-Oxoglutarate. Oxalosuccinate <=> 2-Oxoglutarate + CO2 (R00268, EC 1.1.1.42). Catalysed by isocitrate dehydrogenase: icd.
2-Oxoglutarate <=> L-Glutamate. L-Glutamate + NADP+ + H2O <=> 2-Oxoglutarate + Ammonia + NADPH + H+ (R00248, EC 1.4.1.13). Catalysed by glutamate synthase (NADPH) large chain: gltB (C8J_0007); glutamate synthase (NADPH) small chain: gltD (C8J_0008).
L-Lysine <=> D-Lysine (R00460, EC 5.1.1.10). Catalysed by amino-acid racemase: C8J_0077.
Glycine <=> L-Serine. 5,10-Methylenetetrahydrofolate + Glycine + H2O <=> Tetrahydrofolate + L-Serine (R00945, EC 2.1.2.1). Catalysed by glycine hydroxymethyltransferase: glyA (C8J_0377).
2-Phospho-D-glycerate <=> Phosphoenolpyruvate. 2-Phospho-D-glycerate <=> Phosphoenolpyruvate + H2O (R00658, EC 4.2.1.11). Catalysed by enolase 1/2/3: eno (C8J_1573).
Acetate <=> Acetyl-CoA. ATP + Acetate + CoA <=> AMP + Diphosphate + Acetyl-CoA (R00235, EC 6.2.1.1). Catalysed by acetyl-CoA synthetase: acs (C8J_1436).
10-Formyltetrahydrofolate <=> 5,10-Methenyltetrahydrofolate. 5,10-Methenyltetrahydrofolate + H2O <=> 10-Formyltetrahydrofolate + H+ (R01655, EC 3.5.4.9). Catalysed by methylenetetrahydrofolate dehydrogenase (NADP+) / methenyltetrahydrofolate cyclohydrolase: folD (C8J_0802).
5,10-Methenyltetrahydrofolate <=> 5,10-Methylenetetrahydrofolate. 5,10-Methylenetetrahydrofolate + NADP+ <=> 5,10-Methenyltetrahydrofolate + NADPH (R01220, EC 1.5.1.5). Catalysed by methylenetetrahydrofolate dehydrogenase (NADP+) / methenyltetrahydrofolate cyclohydrolase: folD.
5,10-Methylenetetrahydrofolate <=> 5-Methyltetrahydrofolate. 5-Methyltetrahydrofolate + NAD+ <=> 5,10-Methylenetetrahydrofolate + NADH + H+ (R07168, EC 1.5.1.54). Catalysed by methylenetetrahydrofolate reductase (NADH): metF (C8J_1146).
(2R)-3-Sulfolactate <=> 3-Sulfopyruvate. (2R)-3-Sulfolactate + NAD+ <=> 3-Sulfopyruvate + NADH + H+ (R07136, EC 1.1.1.37). Catalysed by malate dehydrogenase: mdh.
L-Aspartate <=> 4-Phospho-L-aspartate. ATP + L-Aspartate <=> ADP + 4-Phospho-L-aspartate (R00480, EC 2.7.2.4). Catalysed by aspartate kinase: C8J_0544.
4-Phospho-L-aspartate <=> L-Aspartate 4-semialdehyde. L-Aspartate 4-semialdehyde + Orthophosphate + NADP+ <=> 4-Phospho-L-aspartate + NADPH + H+ (R02291, EC 1.2.1.11). Catalysed by aspartate-semialdehyde dehydrogenase: asd (C8J_0960).
Oxaloacetate <=> Phosphoenolpyruvate. ATP + Oxaloacetate <=> ADP + Phosphoenolpyruvate + CO2 (R00341, EC 4.1.1.49). Catalysed by phosphoenolpyruvate carboxykinase (ATP): pckA (C8J_0869).
(S)-Malate <=> Pyruvate + CO2. (S)-Malate + NADP+ <=> Pyruvate + CO2 + NADPH + H+ (R00216, EC 1.1.1.40). Catalysed by malate dehydrogenase (oxaloacetate-decarboxylating)(NADP+): C8J_1230.
Sulfate <=> Adenylyl sulfate. ATP + Sulfate <=> Diphosphate + Adenylyl sulfate (R00529, EC 2.7.7.4). Catalysed by sulfate adenylyltransferase: C8J_1510.
Thiosulfate <=> Tetrathionate. 2 Thiosulfate + 2 Ferricytochrome c <=> Tetrathionate + 2 Ferrocytochrome c (R00029, EC 1.8.2.2). Catalysed by thiosulfate dehydrogenase: C8J_0815.
(Z)-But-2-ene-1,2,3-tricarboxylate <=> (2S,3R)-3-Hydroxybutane-1,2,3-tricarboxylate. (2S,3R)-3-Hydroxybutane-1,2,3-tricarboxylate <=> (Z)-But-2-ene-1,2,3-tricarboxylate + H2O (R04425, EC 4.2.1.99). Catalysed by aconitate hydratase 2 / 2-methylisocitrate dehydratase: acnB.
(S)-Malate <=> Oxaloacetate. (S)-Malate + Quinone <=> Oxaloacetate + Hydroquinone (R00361, EC 1.1.5.4). Catalysed by malate dehydrogenase (quinone): C8J_0368.
Glycolate <=> Glyoxylate. Glycolate + Oxygen <=> Glyoxylate + Hydrogen peroxide (R00475, EC 1.1.3.15). Catalysed by glycolate dehydrogenase FAD-linked subunit: glcD (C8J_1156); glycolate dehydrogenase iron-sulfur subunit: C8J_0928.
Glycolate <=> Glyoxylate. Glycolate + Acceptor <=> Glyoxylate + Reduced acceptor (R00476, EC 1.1.99.14). Catalysed by glycolate dehydrogenase FAD-linked subunit: glcD; glycolate dehydrogenase iron-sulfur subunit: C8J_0928.
Pyruvate <=> Phosphoenolpyruvate. ATP + Pyruvate <=> ADP + Phosphoenolpyruvate (R00200, EC 2.7.1.40). Catalysed by pyruvate kinase: pyk (C8J_0367).
Phosphoenolpyruvate <=> 3-Phosphonopyruvate (R00661, EC 5.4.2.9). Catalysed by phosphoenolpyruvate phosphomutase: C8J_1331.
3-Phosphonopyruvate <=> Phosphonoacetaldehyde. 3-Phosphonopyruvate <=> Phosphonoacetaldehyde + CO2 (R04053, EC 4.1.1.82). Catalysed by phosphonopyruvate decarboxylase: C8J_1330.
L-Glutamate <=> L-Glutamine. 2 L-Glutamate + NADP+ <=> L-Glutamine + 2-Oxoglutarate + NADPH + H+ (R00114, EC 1.4.1.13). Catalysed by glutamate synthase (NADPH) large chain: gltB; glutamate synthase (NADPH) small chain: gltD.
L-Glutamate <=> L-Glutamyl-tRNA(Glu). tRNA(Glu) + L-Glutamate + ATP <=> L-Glutamyl-tRNA(Glu) + Diphosphate + AMP (R05578, EC 6.1.1.17). Catalysed by glutamyl-tRNA synthetase: gltX2 (C8J_1231).
L-Glutamyl-tRNA(Glu) <=> (S)-4-Amino-5-oxopentanoate. L-Glutamyl-tRNA(Glu) + NADPH + H+ <=> (S)-4-Amino-5-oxopentanoate + tRNA(Glu) + NADP+ (R04109, EC 1.2.1.70). Catalysed by glutamyl-tRNA reductase: hemA (C8J_0503).
(S)-4-Amino-5-oxopentanoate <=> 5-Aminolevulinate. 5-Aminolevulinate <=> (S)-4-Amino-5-oxopentanoate (R02272, EC 5.4.3.8). Catalysed by glutamate-1-semialdehyde 2,1-aminomutase: hemL (C8J_0800).
5-Aminolevulinate <=> Porphobilinogen. 2 5-Aminolevulinate <=> Porphobilinogen + 2 H2O (R00036, EC 4.2.1.24). Catalysed by porphobilinogen synthase: hemB (C8J_0932).
Porphobilinogen <=> Hydroxymethylbilane. 4 Porphobilinogen + H2O <=> Hydroxymethylbilane + 4 Ammonia (R00084, EC 2.5.1.61). Catalysed by hydroxymethylbilane synthase: hemC (C8J_0506).
Hydroxymethylbilane <=> Uroporphyrinogen III. Hydroxymethylbilane <=> Uroporphyrinogen III + H2O (R03165, EC 4.2.1.75). Catalysed by uroporphyrinogen-III synthase: C8J_1021.
3-Phospho-D-glycerate <=> 3-Phosphonooxypyruvate. 3-Phospho-D-glycerate + NAD+ <=> 3-Phosphonooxypyruvate + NADH + H+ (R01513, EC 1.1.1.95). Catalysed by D-3-phosphoglycerate dehydrogenase / 2-oxoglutarate reductase: serA (C8J_0828).
D-Ribose 5-phosphate <=> 5-Phospho-alpha-D-ribose 1-diphosphate. ATP + D-Ribose 5-phosphate <=> AMP + 5-Phospho-alpha-D-ribose 1-diphosphate (R01049, EC 2.7.6.1). Catalysed by ribose-phosphate pyrophosphokinase: prsA (C8J_0855).
L-Serine <=> O-Acetyl-L-serine. L-Serine + Acetyl-CoA <=> O-Acetyl-L-serine + CoA (R00586, EC 2.3.1.30). Catalysed by serine O-acetyltransferase: cysE (C8J_0714).
Hydrogen sulfide + O-Acetyl-L-serine <=> Acetate + L-Cysteine. O-Acetyl-L-serine + Hydrogen sulfide <=> L-Cysteine + Acetate (R00897, EC 2.5.1.47). Catalysed by cysteine synthase: cysM (C8J_0848).
L-Serine <=> 5,10-Methylenetetrahydromethanopterin. L-Serine + 5,6,7,8-Tetrahydromethanopterin <=> 5,10-Methylenetetrahydromethanopterin + Glycine + H2O (R09099, EC 2.1.2.1). Catalysed by glycine hydroxymethyltransferase: glyA.
2-Phospho-D-glycerate <=> 3-Phospho-D-glycerate (R01518, EC 5.4.2.12). Catalysed by 2,3-bisphosphoglycerate-independent phosphoglycerate mutase: pgm (C8J_0409).
alpha-D-Glucose 6-phosphate <=> beta-D-Fructose 6-phosphate (R02740, EC 5.3.1.9). Catalysed by glucose-6-phosphate isomerase: pgi.
4-Hydroxybenzoate <=> Phenol. 4-Hydroxybenzoate <=> Phenol + CO2 (R01238, EC 4.1.1.61). Catalysed by flavin prenyltransferase: C8J_0719.
Formate <=> CO2. Formate + NAD+ <=> H+ + CO2 + NADH (R00519, EC 1.17.1.9). Catalysed by formate dehydrogenase major subunit: C8J_1414; formate dehydrogenase iron-sulfur subunit: fdhB (C8J_1413); formate dehydrogenase subunit gamma: fdhC (C8J_1412).
D-Gluconic acid <=> 2-Keto-D-gluconic acid. D-Gluconic acid + FAD <=> 2-Keto-D-gluconic acid + FADH2 (R01741, EC 1.1.99.3). Catalysed by gluconate 2-dehydrogenase alpha chain: C8J_0140, C8J_0390; gluconate 2-dehydrogenase gamma chain: C8J_0142, C8J_0389.
L-Aspartate 4-semialdehyde <=> (2S,4S)-4-Hydroxy-2,3,4,5-tetrahydrodipicolinate. L-Aspartate 4-semialdehyde + Pyruvate <=> (2S,4S)-4-Hydroxy-2,3,4,5-tetrahydrodipicolinate + H2O (R10147, EC 4.3.3.7). Catalysed by 4-hydroxy-tetrahydrodipicolinate synthase: dapA (C8J_0757).
5-Hydroxyisourate <=> 5-Hydroxy-2-oxo-4-ureido-2,5-dihydro-1H-imidazole-5-carboxylate. 5-Hydroxyisourate + H2O <=> 5-Hydroxy-2-oxo-4-ureido-2,5-dihydro-1H-imidazole-5-carboxylate (R06601, EC 3.5.2.17). Catalysed by 5-hydroxyisourate hydrolase: C8J_0682.
Ammonia <=> L-Glutamine. ATP + L-Glutamate + Ammonia <=> ADP + Orthophosphate + L-Glutamine (R00253, EC 6.3.1.2). Catalysed by glutamine synthetase: glnA (C8J_0666).
Dimethyl sulfide <=> Dimethyl sulfoxide. Dimethyl sulfide + Menaquinone + H2O <=> Dimethyl sulfoxide + Menaquinol (R09501, EC 1.8.5.3). Catalysed by anaerobic dimethyl sulfoxide reductase subunit A: C8J_1482; anaerobic dimethyl sulfoxide reductase subunit B: C8J_1484.
3'-Phosphoadenylyl sulfate <=> Adenylyl sulfate. 3'-Phosphoadenylyl sulfate + H2O <=> Adenylyl sulfate + Orthophosphate (R00508, EC 3.1.3.7). Catalysed by 3'(2'), 5'-bisphosphate nucleotidase: cysQ (C8J_1579).
D-Glucose 1-phosphate <=> UDP-glucose. UTP + D-Glucose 1-phosphate <=> Diphosphate + UDP-glucose (R00289, EC 2.7.7.9). Catalysed by UTP--glucose-1-phosphate uridylyltransferase: galU (C8J_1435).
UDP-glucose <=> UDP-glucuronate. UDP-glucose + H2O + 2 NAD+ <=> UDP-glucuronate + 2 NADH + 2 H+ (R00286, EC 1.1.1.22). Catalysed by UDPglucose 6-dehydrogenase: C8J_1345.
O-Phospho-L-serine <=> L-Serine. O-Phospho-L-serine + H2O <=> L-Serine + Orthophosphate (R00582, EC 3.1.3.3). Catalysed by phosphoserine phosphatase: serB (C8J_0258).
Ethanol <=> Acetaldehyde. Ethanol + NADP+ <=> Acetaldehyde + NADPH + H+ (R00746, EC 1.1.1.2). Catalysed by alcohol dehydrogenase (NADP+): C8J_1447.
D-Fructose 1-phosphate <=> Glycerone phosphate. D-Fructose 1-phosphate <=> Glycerone phosphate + D-Glyceraldehyde (R02568, EC 4.1.2.13). Catalysed by fructose-bisphosphate aldolase, class II: fba.
D-Glucose 1-phosphate <=> alpha-D-Glucose 6-phosphate (R00959, EC 5.4.2.2). Catalysed by phosphomannomutase / phosphoglucomutase: algC (C8J_1321).
L-Homoserine <=> O-Phospho-L-homoserine. ATP + L-Homoserine <=> ADP + O-Phospho-L-homoserine (R01771, EC 2.7.1.39). Catalysed by homoserine kinase: thrB (C8J_0127).
O-Phospho-L-homoserine <=> L-Threonine. O-Phospho-L-homoserine + H2O <=> L-Threonine + Orthophosphate (R01466, EC 4.2.3.1). Catalysed by threonine synthase: thrC (C8J_0763).
L-Homoserine <=> L-Aspartate 4-semialdehyde. L-Homoserine + NAD+ <=> L-Aspartate 4-semialdehyde + NADH + H+ (R01773, EC 1.1.1.3). Catalysed by homoserine dehydrogenase: hom (C8J_0146).
L-Homoserine <=> L-Aspartate 4-semialdehyde. L-Homoserine + NADP+ <=> L-Aspartate 4-semialdehyde + NADPH + H+ (R01775, EC 1.1.1.3). Catalysed by homoserine dehydrogenase: hom.
(S)-Lactate <=> Pyruvate. (S)-Lactate + NAD+ <=> Pyruvate + NADH + H+ (R00703, EC 1.1.1.27). Catalysed by L-lactate dehydrogenase: ldh (C8J_1111).
Trimethylamine N-oxide <=> Trimethylamine. Trimethylamine + 2 Ferricytochrome c + H2O <=> Trimethylamine N-oxide + 2 Ferrocytochrome c + 2 H+ (R02560, EC 1.7.2.3). Catalysed by trimethylamine-N-oxide reductase (cytochrome c): C8J_0241.
N-Succinyl-LL-2,6-diaminoheptanedioate <=> LL-2,6-Diaminoheptanedioate. N-Succinyl-LL-2,6-diaminoheptanedioate + H2O <=> Succinate + LL-2,6-Diaminoheptanedioate (R02734, EC 3.5.1.18). Catalysed by succinyl-diaminopimelate desuccinylase: dapE (C8J_0989).
LL-2,6-Diaminoheptanedioate <=> meso-2,6-Diaminoheptanedioate (R02735, EC 5.1.1.7). Catalysed by diaminopimelate epimerase: dapF (C8J_1430).
meso-2,6-Diaminoheptanedioate <=> L-Lysine. meso-2,6-Diaminoheptanedioate <=> L-Lysine + CO2 (R00451, EC 4.1.1.20). Catalysed by diaminopimelate decarboxylase: lysA (C8J_0291).
2-Carboxy-2,5-dihydro-5-oxofuran-2-acetate <=> 2-Oxo-2,3-dihydrofuran-5-acetate. 2-Carboxy-2,5-dihydro-5-oxofuran-2-acetate <=> 2-Oxo-2,3-dihydrofuran-5-acetate + CO2 (R03470, EC 4.1.1.44). Catalysed by 4-carboxymuconolactone decarboxylase: C8J_1453.
D-Allose 6-phosphate <=> D-Allulose 6-phosphate (R09030, EC 5.3.1.6). Catalysed by ribose 5-phosphate isomerase B: rpiB.
O-Phospho-L-serine <=> 3-Phosphonooxypyruvate. O-Phospho-L-serine + 2-Oxoglutarate <=> 3-Phosphonooxypyruvate + L-Glutamate (R04173, EC 2.6.1.52). Catalysed by phosphoserine aminotransferase: serC (C8J_0303).
2,3,4,5-Tetrahydrodipicolinate <=> (2S,4S)-4-Hydroxy-2,3,4,5-tetrahydrodipicolinate. 2,3,4,5-Tetrahydrodipicolinate + NAD+ + H2O <=> (2S,4S)-4-Hydroxy-2,3,4,5-tetrahydrodipicolinate + NADH + H+ (R04198, EC 1.17.1.8). Catalysed by 4-hydroxy-tetrahydrodipicolinate reductase: dapB (C8J_0186).
2,3,4,5-Tetrahydrodipicolinate <=> (2S,4S)-4-Hydroxy-2,3,4,5-tetrahydrodipicolinate. 2,3,4,5-Tetrahydrodipicolinate + NADP+ + H2O <=> (2S,4S)-4-Hydroxy-2,3,4,5-tetrahydrodipicolinate + NADPH + H+ (R04199, EC 1.17.1.8). Catalysed by 4-hydroxy-tetrahydrodipicolinate reductase: dapB.
2,3,4,5-Tetrahydrodipicolinate <=> N-Succinyl-2-L-amino-6-oxoheptanedioate. Succinyl-CoA + 2,3,4,5-Tetrahydrodipicolinate + H2O <=> CoA + N-Succinyl-2-L-amino-6-oxoheptanedioate (R04365, EC 2.3.1.117). Catalysed by 2,3,4,5-tetrahydropyridine-2,6-dicarboxylate N-succinyltransferase: dapD (C8J_1506).
N-Succinyl-LL-2,6-diaminoheptanedioate <=> N-Succinyl-2-L-amino-6-oxoheptanedioate. N-Succinyl-LL-2,6-diaminoheptanedioate + 2-Oxoglutarate <=> N-Succinyl-2-L-amino-6-oxoheptanedioate + L-Glutamate (R04475, EC 2.6.1.17). Catalysed by acetylornithine/N-succinyldiaminopimelate aminotransferase: argD (C8J_0205).
Phenylacetonitrile <=> Phenylacetic acid. Phenylacetonitrile + 2 H2O <=> Phenylacetic acid + Ammonia (R07855, EC 3.5.5.1). Catalysed by nitrilase: C8J_0997.
Benzonitrile <=> Benzoate. Benzonitrile + 2 H2O <=> Benzoate + Ammonia (R05591, EC 3.5.5.1). Catalysed by nitrilase: C8J_0997.

Modules complete in this genome
Pentose phosphate pathway, non-oxidative phase, fructose-6P => ribose-5P (M00007)
Dissimilatory nitrate reduction, nitrate => ammonia (M00530)
Phosphate acetyltransferase-acetate kinase pathway, acetyl-CoA => acetate (M00579)
